Oxidoreduction of electron transfer metabolites in an organism or community that the file does not name
Subsystem of model_carveme (pg42876/Project_DraftModels), a genome-scale metabolic model of an organism or community that the file does not name. It holds 4 reactions and 4 genes.
The model file names no subsystems; reactions are grouped by the subsystem or pathway that their identifiers have in BiGG, VMH, KEGG or MetaCyc, so a group may be only a fragment of its pathway.

1. CO2FO
   Carbon monoxide + Oxidized ferredoxin + H2O -> CO2 + Reduced ferredoxin + 2 H+  (cytosol)
   Genes: tr_K2Q9I3_K2Q9I3_METFP or tr_K2QZV8_K2QZV8_METFP

2. FORMATE-DEHYDROGENASE-NADP+-RXN
   Formate + NADP+ -> CO2 + NADPH  (cytosol)
   Genes: tr_K2RWD2_K2RWD2_METFP

3. FNRR3
   Oxidized ferredoxin + Hydrogen -> Reduced ferredoxin + 2 H+  (cytosol)
   Genes: tr_K2R0Z9_K2R0Z9_METFP

4. Succinyl-coA reductase (NADPH), EC 1.2.1.76
   H+ + NADPH + Succinyl-CoA <-> CoA + NADP+ + Succinic semialdehyde  (cytosol)